KBase model GCF_000020305.1: Valine, leucine and isoleucine biosynthesis
Organism: Anaplasma marginale str. Florida
5 reactions and 1 gene.
The model file names no subsystems; reactions are grouped by the subsystem or pathway that their identifiers have in BiGG, VMH, KEGG or MetaCyc, so a group may be only a fragment of its pathway.

reaction | equation | compartment | EC | gene rule | PMID
rxn03436_c0: (S)-2-Aceto-2-hydroxybutanoate:NADP+ oxidoreductase (isomerizing) | 2-Aceto-2-hydroxybutanoate <-> (R)-3-Hydroxy-3-methyl-2-oxopentanoate | cytosol | 1.1.1.86, 5.4.99.3 | ilvC | -
rxn03435_c0: (R)-2,3-Dihydroxy-3-methylpentanoate:NADP+ oxidoreductase (isomerizing) | NADP + 2,3-Dihydroxy-3-methylvalerate <-> NADPH + H+ + (R)-3-Hydroxy-3-methyl-2-oxopentanoate | cytosol | 1.1.1.86 | ilvC | -
rxn03068_c0: (R)-2,3-Dihydroxy-3-methylbutanoate:NADP+ oxidoreductase (isomerizing) | NADP + 2,3-Dihydroxy-isovalerate <-> NADPH + H+ + 2-Oxo-3-hydroxyisovalerate | cytosol | 1.1.1.86 | ilvC | -
rxn00902_c0: acetyl-CoA:3-methyl-2-oxobutanoate C-acetyltransferase (thioester-hydrolysing, carboxymethyl-forming) | H2O + Acetyl-CoA + 3-Methyl-2-oxobutanoate -> CoA + H+ + 2-Isopropylmalate | cytosol | 2.3.3.13, 4.1.3.12 | - | -
rxn03437_c0: (R)-2,3-Dihydroxy-3-methylpentanoate hydro-lyase | 2,3-Dihydroxy-3-methylvalerate -> H2O + 3MOP | cytosol | 4.2.1.9 | - | -